One subsystem of AGORA2 Klebsiella pneumoniae 540 1460, a genome-scale metabolic model of Klebsiella pneumoniae 540 1460, version 2.01: 3 reactions and 7 genes.
Reactions are grouped by the subsystem they have in other AGORA2 strains.

1. 3-Sulfoalanine Carboxy-Lyase, EC 4.1.1.15, 4.1.1.29
   L-cysteate(1-) + H+ -> CO2 + Taurine  (cytoplasm)
   Genes: WP_002916576.1

2. L-arginine:taurine amidinotransferase
   L-arginine + Taurine <-> Ornithine + Taurocyamine  (cytoplasm)
   Genes: WP_002913732.1 or J053_RS24610 or J053_RS23100 or WP_002887897.1 or J053_RS11790

3. Hypotaurine:NAD+ Oxidoreductase
   H2O + Hypotaurine + NAD+ <-> H+ + NADH + Taurine  (cytoplasm)
   Genes: WP_002921271.1

Genes: WP_002916576.1, WP_002913732.1, J053_RS24610, J053_RS23100, WP_002887897.1, J053_RS11790, WP_002921271.1

Subsystem: Taurine and hypotaurine metabolism